A KEGG organism pathway
Organism: Variovorax sp. 38R (Prokaryotes > Bacteria > Betaproteobacteria > Variovorax)
Derived from the reference map by orthology, which does not show that the pathway is active here.
Only part of this genome's gene assignments is listed here. (part 1 of 2)

[Reaction sequence 1]
(1) beta-D-Glucose 6-phosphate <=> D-Glucono-1,5-lactone 6-phosphate. beta-D-Glucose 6-phosphate + NADP+ <=> D-Glucono-1,5-lactone 6-phosphate + NADPH + H+ (R02736, EC 1.1.1.363, 1.1.1.49). Catalysed by glucose-6-phosphate 1-dehydrogenase: zwf (IG196_03870). Alternatively: beta-D-Glucose 6-phosphate + NAD+ <=> D-Glucono-1,5-lactone 6-phosphate + NADH + H+ (R10907, EC 1.1.1.363). Catalysed by glucose-6-phosphate 1-dehydrogenase: zwf.
(2) D-Glucono-1,5-lactone 6-phosphate <=> 6-Phospho-D-gluconate. D-Glucono-1,5-lactone 6-phosphate + H2O <=> 6-Phospho-D-gluconate (R02035, EC 3.1.1.31). Catalysed by 6-phosphogluconolactonase: IG196_04925.
(3) 6-Phospho-D-gluconate <=> D-Ribulose 5-phosphate. 6-Phospho-D-gluconate + NADP+ <=> D-Ribulose 5-phosphate + CO2 + NADPH + H+ (R01528, EC 1.1.1.44). Catalysed by 6-phosphogluconate dehydrogenase: gnd (IG196_09465). Alternatively: 6-Phospho-D-gluconate + NAD+ <=> D-Ribulose 5-phosphate + CO2 + NADH + H+ (R10221, EC 1.1.1.343). Catalysed by 6-phosphogluconate dehydrogenase: gnd.

[Reaction sequence 2 (genes listed for only part of it)]
(1) D-Fructose 6-phosphate + D-Glyceraldehyde 3-phosphate <=> D-Erythrose 4-phosphate + D-Xylulose 5-phosphate (R01067, EC 2.2.1.1). Catalysed by transketolase: IG196_02235.
(2) D-Erythrose 4-phosphate + D-Fructose 6-phosphate <=> Sedoheptulose 7-phosphate + D-Glyceraldehyde 3-phosphate. Reaction R08575.
(3) Sedoheptulose 7-phosphate + D-Glyceraldehyde 3-phosphate <=> D-Ribose 5-phosphate + D-Xylulose 5-phosphate (R01641, EC 2.2.1.1). Catalysed by transketolase: IG196_02235.
(4) D-Xylulose 5-phosphate <=> D-Ribulose 5-phosphate. D-Ribulose 5-phosphate <=> D-Xylulose 5-phosphate (R01529, EC 5.1.3.1). Catalysed by ribulose-phosphate 3-epimerase: rpe (IG196_01525).
(5) D-Ribulose 5-phosphate <=> D-Ribose 5-phosphate. D-Ribose 5-phosphate <=> D-Ribulose 5-phosphate (R01056, EC 5.3.1.6). Catalysed by ribose 5-phosphate isomerase A: rpiA (IG196_17945).

[Reaction sequence 3 (genes listed for only part of it)]
(1) Nitrate <=> Nitrite. Reaction R00791 or R00794 or R00796 or R00798.
(2) Nitrite <=> Ammonia. Ammonia + 3 NAD+ + 2 H2O <=> Nitrite + 3 NADH + 3 H+ (R00787, EC 1.7.1.15, 1.7.1.4). Catalysed by nitrite reductase (NADH) large subunit: nirB (IG196_27165); nitrite reductase (NADH) small subunit: nirD (IG196_27170); nitrite reductase [NAD(P)H] small subunit: nirD (IG196_20110). Alternatively: Ammonia + 3 NADP+ + 2 H2O <=> Nitrite + 3 NADPH + 3 H+ (R00789, EC 1.7.1.4). Catalysed by nitrite reductase [NAD(P)H] small subunit: nirD.

[Reaction sequence 4 (genes listed for only part of it)]
(1) beta-D-Glucose 6-phosphate <=> D-Glucono-1,5-lactone 6-phosphate. Reaction R02736 (zwf), as in step 1 of reaction sequence 1. Alternatively: Reaction R10907 (zwf), as in step 1 of reaction sequence 1.
(2) D-Glucono-1,5-lactone 6-phosphate <=> 6-Phospho-D-gluconate. Reaction R02035 (IG196_04925), as in step 2 of reaction sequence 1.
(3) 6-Phospho-D-gluconate <=> D-Ribulose 5-phosphate. Reaction R01528 (gnd), as in step 3 of reaction sequence 1. Alternatively: Reaction R10221 (gnd), as in step 3 of reaction sequence 1.
(4) D-Ribulose 5-phosphate <=> D-Xylulose 5-phosphate. Reaction R01529 (rpe), as in step 4 of reaction sequence 2.
(5) From the product of step 3: D-Ribulose 5-phosphate <=> D-Ribose 5-phosphate. Reaction R01056 (rpiA), as in step 5 of reaction sequence 2.
(6) D-Ribose 5-phosphate + D-Xylulose 5-phosphate <=> Sedoheptulose 7-phosphate + D-Glyceraldehyde 3-phosphate. Reaction R01641 (IG196_02235), as in step 3 of reaction sequence 2.
(7) Sedoheptulose 7-phosphate + D-Glyceraldehyde 3-phosphate <=> D-Erythrose 4-phosphate + D-Fructose 6-phosphate. Reaction R08575.
(8) D-Erythrose 4-phosphate + D-Xylulose 5-phosphate <=> D-Fructose 6-phosphate + D-Glyceraldehyde 3-phosphate. Reaction R01067 (IG196_02235), as in step 1 of reaction sequence 2.
(9) D-Fructose 6-phosphate <=> alpha-D-Glucose 6-phosphate. alpha-D-Glucose 6-phosphate <=> D-Fructose 6-phosphate (R13199, EC 5.3.1.9). Catalysed by glucose-6-phosphate isomerase: pgi (IG196_03905).
(10) alpha-D-Glucose 6-phosphate <=> beta-D-Glucose 6-phosphate (R02739, EC 5.1.3.15, 5.3.1.9). Catalysed by glucose-6-phosphate 1-epimerase: IG196_04305; glucose-6-phosphate isomerase: pgi.

[Reaction sequence 5 (genes listed for only part of it)]
(1) Catechol <=> 2-Hydroxymuconate semialdehyde. Catechol + Oxygen <=> 2-Hydroxymuconate semialdehyde (R00816, EC 1.13.11.2). Catalysed by catechol 2,3-dioxygenase: IG196_08115.
(2) 2-Hydroxymuconate semialdehyde <=> 2-Hydroxymuconate. Reaction R02762.
(3) 2-Hydroxymuconate <=> gamma-Oxalocrotonate. Reaction R03966.
(4) gamma-Oxalocrotonate <=> 2-Hydroxy-2,4-pentadienoate. gamma-Oxalocrotonate <=> 2-Hydroxy-2,4-pentadienoate + CO2 (R02602, EC 4.1.1.77). Catalysed by 2-oxo-3-hexenedioate decarboxylase: dmpH (IG196_08145).
(5) 2-Hydroxy-2,4-pentadienoate <=> 4-Hydroxy-2-oxopentanoate. 2-Hydroxy-2,4-pentadienoate + H2O <=> 4-Hydroxy-2-oxopentanoate (R02601, EC 4.2.1.80). Catalysed by 2-oxopent-4-enoate/cis-2-oxohex-4-enoate hydratase: dmpE (IG196_08130).
(6) 4-Hydroxy-2-oxopentanoate <=> Pyruvate + Acetaldehyde. Acetaldehyde + Pyruvate <=> 4-Hydroxy-2-oxopentanoate (R00750, EC 4.1.3.39). Catalysed by 4-hydroxy-2-oxovalerate/4-hydroxy-2-oxohexanoate aldolase: dmpG (IG196_08140).
(7) Acetaldehyde <=> Acetyl-CoA. Reaction R00228.
(8) New starting compound: 4-Methylcatechol <=> 2-Hydroxy-5-methyl-cis,cis-muconic semialdehyde. 4-Methylcatechol + Oxygen <=> 2-Hydroxy-5-methyl-cis,cis-muconic semialdehyde (R05295, EC 1.13.11.2). Catalysed by catechol 2,3-dioxygenase: IG196_08115.
(9) 2-Hydroxy-5-methyl-cis,cis-muconic semialdehyde <=> 2-Hydroxy-5-methyl-cis,cis-muconate. Reaction R05353.
(10) 2-Hydroxy-5-methyl-cis,cis-muconate <=> 2-Oxo-5-methyl-cis-muconate. Reaction R05389.
(11) 2-Oxo-5-methyl-cis-muconate <=> 2-Hydroxy-cis-hex-2,4-dienoate. 2-Oxo-5-methyl-cis-muconate <=> 2-Hydroxy-cis-hex-2,4-dienoate + CO2 (R05374, EC 4.1.1.77). Catalysed by 2-oxo-3-hexenedioate decarboxylase: dmpH.
(12) 2-Hydroxy-cis-hex-2,4-dienoate <=> 4-Hydroxy-2-oxohexanoic acid. 2-Hydroxy-cis-hex-2,4-dienoate + H2O <=> 4-Hydroxy-2-oxohexanoic acid (R05864, EC 4.2.1.132). Catalysed by 2-oxopent-4-enoate/cis-2-oxohex-4-enoate hydratase: dmpE.
(13) 4-Hydroxy-2-oxohexanoic acid <=> Pyruvate + Propanal. Propanal + Pyruvate <=> 4-Hydroxy-2-oxohexanoic acid (R05298, EC 4.1.3.43). Catalysed by 4-hydroxy-2-oxovalerate/4-hydroxy-2-oxohexanoate aldolase: dmpG.
(14) Propanal <=> Propanoyl-CoA. Reaction R09097.

[Reaction sequence 6 (genes listed for only part of it)]
(1) 3,4-Dihydroxyphenylacetate <=> 2-Hydroxy-5-carboxymethylmuconate semialdehyde. Reaction R03303.
(2) 2-Hydroxy-5-carboxymethylmuconate semialdehyde <=> 5-Carboxymethyl-2-hydroxymuconate. 2-Hydroxy-5-carboxymethylmuconate semialdehyde + NAD+ + H2O <=> 5-Carboxymethyl-2-hydroxymuconate + NADH + H+ (R04418, EC 1.2.1.60). Catalysed by 5-carboxymethyl-2-hydroxymuconic-semialdehyde dehydrogenase: hpaE (IG196_00295).
(3) 5-Carboxymethyl-2-hydroxymuconate <=> 5-Carboxy-2-oxohept-3-enedioate. Reaction R04379.
(4) 5-Carboxy-2-oxohept-3-enedioate <=> 2-Hydroxyhepta-2,4-dienedioate. 5-Carboxy-2-oxohept-3-enedioate <=> 2-Hydroxyhepta-2,4-dienedioate + CO2 (R04380, EC 4.1.1.68). Catalysed by 5-oxopent-3-ene-1,2,5-tricarboxylate decarboxylase / 2-hydroxyhepta-2,4-diene-1,7-dioate isomerase: IG196_00305.
(5) 2-Hydroxyhepta-2,4-dienedioate <=> 2-Oxohept-3-enedioate. 2-Oxohept-3-enedioate <=> 2-Hydroxyhepta-2,4-dienedioate (R04134, EC 5.3.3.-). Catalysed by 5-oxopent-3-ene-1,2,5-tricarboxylate decarboxylase / 2-hydroxyhepta-2,4-diene-1,7-dioate isomerase: IG196_00305.

[Reaction sequence 7 (genes listed for only part of it)]
(1) S,S-Dimethyl-beta-propiothetin <=> 3-(Methylthio)propanoate. Reaction R10333.
(2) 3-(Methylthio)propanoate <=> 3-(Methylthio)propanoyl-CoA. ATP + 3-(Methylthio)propanoate + CoA <=> AMP + Diphosphate + 3-(Methylthio)propanoyl-CoA (R10820, EC 6.2.1.44). Catalysed by 3-(methylthio)propionyl---CoA ligase: IG196_14780.
(3) 3-(Methylthio)propanoyl-CoA <=> 3-(Methylthio)acryloyl-CoA. 3-(Methylthio)propanoyl-CoA + Acceptor <=> 3-(Methylthio)acryloyl-CoA + Reduced acceptor (R11130, EC 1.3.99.41). Catalysed by 3-(methylsulfanyl)propanoyl-CoA dehydrogenase: IG196_02380, IG196_11050.
(4) 3-(Methylthio)acryloyl-CoA <=> Methanethiol + Acetaldehyde. Reaction R10936.

[Further reactions]
Acetyl-CoA <=> Malonyl-CoA. ATP + Acetyl-CoA + HCO3- <=> ADP + Orthophosphate + Malonyl-CoA (R00742, EC 6.4.1.2). Catalysed by acetyl-CoA carboxylase, biotin carboxylase subunit: accC (IG196_03150); acetyl-CoA carboxylase carboxyl transferase subunit alpha: IG196_12875; acetyl-CoA carboxylase carboxyl transferase subunit beta: IG196_06260.
3-Hydroxypropionyl-CoA <=> Propenoyl-CoA. 3-Hydroxypropionyl-CoA <=> Propenoyl-CoA + H2O (R03045, EC 4.2.1.17). Catalysed by 3-hydroxyacyl-CoA dehydrogenase / enoyl-CoA hydratase / 3-hydroxybutyryl-CoA epimerase / enoyl-CoA isomerase: fadB (IG196_26725).
Propanoyl-CoA <=> (S)-Methylmalonyl-CoA. ATP + Propanoyl-CoA + HCO3- <=> ADP + Orthophosphate + (S)-Methylmalonyl-CoA (R01859, EC 6.4.1.3). Catalysed by propionyl-CoA carboxylase alpha subunit: accC (IG196_18160).
(R)-Methylmalonyl-CoA <=> Succinyl-CoA (R00833, EC 5.4.99.2). Catalysed by methylmalonyl-CoA mutase: scpA (IG196_18180); methylmalonyl-CoA mutase, C-terminal domain: IG196_24670.
Succinate <=> Fumarate. Quinone + Succinate <=> Hydroquinone + Fumarate (R02164, EC 1.3.5.1). Catalysed by succinate dehydrogenase cytochrome b subunit: sdhC (IG196_06340); succinate dehydrogenase membrane anchor subunit: sdhD (IG196_06335).
Fumarate <=> (S)-Malate. (S)-Malate <=> Fumarate + H2O (R01082, EC 4.2.1.2). Catalysed by fumarate hydratase, class I: IG196_13235; fumarate hydratase, class II: fumC (IG196_13255).
Crotonoyl-CoA <=> (S)-3-Hydroxybutanoyl-CoA. (S)-3-Hydroxybutanoyl-CoA <=> Crotonoyl-CoA + H2O (R03026, EC 4.2.1.17). Catalysed by 3-hydroxyacyl-CoA dehydrogenase / enoyl-CoA hydratase / 3-hydroxybutyryl-CoA epimerase / enoyl-CoA isomerase: fadB.
(S)-3-Hydroxybutanoyl-CoA <=> Acetoacetyl-CoA. (S)-3-Hydroxybutanoyl-CoA + NAD+ <=> Acetoacetyl-CoA + NADH + H+ (R01975, EC 1.1.1.35). Catalysed by 3-hydroxyacyl-CoA dehydrogenase / enoyl-CoA hydratase / 3-hydroxybutyryl-CoA epimerase / enoyl-CoA isomerase: fadB.
Acetoacetyl-CoA <=> Acetyl-CoA. 2 Acetyl-CoA <=> CoA + Acetoacetyl-CoA (R00238, EC 2.3.1.9). Catalysed by acetyl-CoA C-acetyltransferase: IG196_26745, IG196_26800.
Pyruvate <=> Phosphoenolpyruvate. ATP + Pyruvate + H2O <=> AMP + Phosphoenolpyruvate + Orthophosphate (R00199, EC 2.7.9.2). Catalysed by pyruvate, water dikinase: ppsA (IG196_10155).
Phosphoenolpyruvate <=> Oxaloacetate. Orthophosphate + Oxaloacetate <=> H2O + Phosphoenolpyruvate + CO2 (R00345, EC 4.1.1.31). Catalysed by phosphoenolpyruvate carboxylase: ppc (IG196_06025).
Succinate <=> Succinyl-CoA. ATP + Succinate + CoA <=> ADP + Orthophosphate + Succinyl-CoA (R00405, EC 6.2.1.5). Catalysed by succinyl-CoA synthetase alpha subunit: sucD (IG196_30140); succinyl-CoA synthetase beta subunit: sucC (IG196_30145).
Acetoacetyl-CoA <=> (R)-3-Hydroxybutanoyl-CoA. (R)-3-Hydroxybutanoyl-CoA + NADP+ <=> Acetoacetyl-CoA + NADPH + H+ (R01977, EC 1.1.1.36). Catalysed by acetoacetyl-CoA reductase: phbB (IG196_17285), phbB (IG196_18545).
Oxaloacetate + Acetyl-CoA <=> Citrate. Citrate + CoA <=> Acetyl-CoA + H2O + Oxaloacetate (R00351, EC 2.3.3.1, 2.3.3.5). Catalysed by citrate synthase: IG196_05530, gltA (IG196_06315); 2-methylcitrate synthase: prpC (IG196_22950).
2-Oxoglutarate <=> L-Glutamate. L-Glutamate + NADP+ + H2O <=> 2-Oxoglutarate + Ammonia + NADPH + H+ (R00248, EC 1.4.1.13, 1.4.1.4). Catalysed by glutamate dehydrogenase (NADP+): gdhA (IG196_09290); glutamate synthase (NADPH) large chain: IG196_04180.
3-Phospho-D-glyceroyl phosphate <=> D-Glyceraldehyde 3-phosphate. D-Glyceraldehyde 3-phosphate + Orthophosphate + NAD+ <=> 3-Phospho-D-glyceroyl phosphate + NADH + H+ (R01061, EC 1.2.1.12). Catalysed by glyceraldehyde 3-phosphate dehydrogenase (phosphorylating): gap (IG196_30455).
D-Glyceraldehyde 3-phosphate <=> Glycerone phosphate (R01015, EC 5.3.1.1). Catalysed by triosephosphate isomerase (TIM): IG196_20010.
L-Serine <=> Hydroxypyruvate. L-Serine + Glyoxylate <=> Hydroxypyruvate + Glycine (R00588, EC 2.6.1.45). Catalysed by alanine-glyoxylate transaminase / serine-glyoxylate transaminase / serine-pyruvate transaminase: IG196_14625.
2-Phospho-D-glycerate <=> Phosphoenolpyruvate. 2-Phospho-D-glycerate <=> Phosphoenolpyruvate + H2O (R00658, EC 4.2.1.11). Catalysed by enolase 1/2/3: eno (IG196_10540).
Phenylacetic acid <=> Phenylacetyl-CoA. ATP + Phenylacetic acid + CoA <=> AMP + Diphosphate + Phenylacetyl-CoA (R02539, EC 6.2.1.30). Catalysed by phenylacetate-CoA ligase: paaF (IG196_05100).
Phenylacetyl-CoA <=> 2-(1,2-Epoxy-1,2-dihydrophenyl)acetyl-CoA. Phenylacetyl-CoA + Oxygen + NADPH + H+ <=> 2-(1,2-Epoxy-1,2-dihydrophenyl)acetyl-CoA + H2O + NADP+ (R09838, EC 1.14.13.149). Catalysed by ring-1,2-phenylacetyl-CoA epoxidase subunit PaaA: paaA (IG196_05095); ring-1,2-phenylacetyl-CoA epoxidase subunit PaaB: paaB (IG196_05090); ring-1,2-phenylacetyl-CoA epoxidase subunit PaaC: paaC (IG196_05085); ring-1,2-phenylacetyl-CoA epoxidase subunit PaaD: paaJ (IG196_05080); ring-1,2-phenylacetyl-CoA epoxidase subunit PaaE: paaK (IG196_05075).
2-Oxepin-2(3H)-ylideneacetyl-CoA <=> 3-Oxo-5,6-dehydrosuberyl-CoA semialdehyde. 2-Oxepin-2(3H)-ylideneacetyl-CoA + H2O <=> 3-Oxo-5,6-dehydrosuberyl-CoA semialdehyde (R09836, EC 3.3.2.12). Catalysed by oxepin-CoA hydrolase / 3-oxo-5,6-dehydrosuberyl-CoA semialdehyde dehydrogenase: paaZ (IG196_05050).
3-Oxo-5,6-dehydrosuberyl-CoA semialdehyde <=> 3-Oxo-5,6-dehydrosuberyl-CoA. 3-Oxo-5,6-dehydrosuberyl-CoA semialdehyde + NADP+ + H2O <=> 3-Oxo-5,6-dehydrosuberyl-CoA + NADPH + H+ (R09820, EC 1.2.1.91). Catalysed by oxepin-CoA hydrolase / 3-oxo-5,6-dehydrosuberyl-CoA semialdehyde dehydrogenase: paaZ.
5-Carboxy-2-pentenoyl-CoA <=> (3S)-3-Hydroxyadipyl-CoA. 5-Carboxy-2-pentenoyl-CoA + H2O <=> (3S)-3-Hydroxyadipyl-CoA (R06942, EC 4.2.1.17). Catalysed by 3-hydroxyacyl-CoA dehydrogenase / enoyl-CoA hydratase / 3-hydroxybutyryl-CoA epimerase / enoyl-CoA isomerase: fadB.
(3S)-3-Hydroxyadipyl-CoA <=> 3-Oxoadipyl-CoA. (3S)-3-Hydroxyadipyl-CoA + NAD+ <=> 3-Oxoadipyl-CoA + NADH + H+ (R06941, EC 1.1.1.35). Catalysed by 3-hydroxyacyl-CoA dehydrogenase / enoyl-CoA hydratase / 3-hydroxybutyryl-CoA epimerase / enoyl-CoA isomerase: fadB.
3-Oxoadipyl-CoA <=> Succinyl-CoA. Succinyl-CoA + Acetyl-CoA <=> CoA + 3-Oxoadipyl-CoA (R00829, EC 2.3.1.174). Catalysed by 3-oxoadipyl-CoA thiolase: pcaF (IG196_26010).
Acetate <=> Acetyl-CoA. ATP + Acetate + CoA <=> AMP + Diphosphate + Acetyl-CoA (R00235, EC 6.2.1.1). Catalysed by acetyl-CoA synthetase: acs (IG196_13275).
10-Formyltetrahydrofolate <=> 5,10-Methenyltetrahydrofolate. 5,10-Methenyltetrahydrofolate + H2O <=> 10-Formyltetrahydrofolate + H+ (R01655, EC 3.5.4.9). Catalysed by methylenetetrahydrofolate dehydrogenase (NADP+) / methenyltetrahydrofolate cyclohydrolase: folD (IG196_17930).
5,10-Methenyltetrahydrofolate <=> 5,10-Methylenetetrahydrofolate. 5,10-Methylenetetrahydrofolate + NADP+ <=> 5,10-Methenyltetrahydrofolate + NADPH (R01220, EC 1.5.1.5). Catalysed by methylenetetrahydrofolate dehydrogenase (NADP+) / methenyltetrahydrofolate cyclohydrolase: folD.
5,10-Methylenetetrahydrofolate <=> 5-Methyltetrahydrofolate. 5-Methyltetrahydrofolate + NAD+ <=> 5,10-Methylenetetrahydrofolate + NADH + H+ (R07168, EC 1.5.1.54). Catalysed by methylenetetrahydrofolate reductase (NADH): metF (IG196_27035).
4-Phospho-L-aspartate <=> L-Aspartate 4-semialdehyde. L-Aspartate 4-semialdehyde + Orthophosphate + NADP+ <=> 4-Phospho-L-aspartate + NADPH + H+ (R02291, EC 1.2.1.11). Catalysed by aspartate-semialdehyde dehydrogenase: asd (IG196_06290).
2-Dehydro-3-deoxy-6-phospho-D-gluconate <=> Pyruvate + D-Glyceraldehyde 3-phosphate. 2-Dehydro-3-deoxy-6-phospho-D-gluconate <=> D-Glyceraldehyde 3-phosphate + Pyruvate (R05605, EC 4.1.2.14). Catalysed by 2-dehydro-3-deoxyphosphogluconate aldolase / (4S)-4-hydroxy-2-oxoglutarate aldolase: eda (IG196_21465).
Sulfate <=> Adenylyl sulfate. ATP + Sulfate <=> Diphosphate + Adenylyl sulfate (R00529, EC 2.7.7.4). Catalysed by sulfate adenylyltransferase subunit 2: cysD (IG196_15965).
Thiosulfate <=> Sulfate. Thiosulfate + 5 H2O + 8 Ferricytochrome c <=> 2 Sulfate + 8 Ferrocytochrome c + 10 H+ (R10151). Catalysed by L-cysteine S-thiosulfotransferase: soxA (IG196_28715); L-cysteine S-thiosulfotransferase: soxX (IG196_28710); S-sulfosulfanyl-L-cysteine sulfohydrolase: soxB (IG196_28705); sulfane dehydrogenase subunit SoxC: soxC (IG196_28735); sulfur-oxidizing protein SoxY: soxY (IG196_28725); sulfur-oxidizing protein SoxZ: soxZ (IG196_28720).
2-Methylcitrate <=> 2-Methyl-trans-aconitate. 2-Methylcitrate <=> 2-Methyl-trans-aconitate + H2O (R11263, EC 4.2.1.117). Catalysed by 2-methylcitrate dehydratase (2-methyl-trans-aconitate forming): acnD (IG196_22955).
2-Methyl-trans-aconitate <=> (Z)-But-2-ene-1,2,3-tricarboxylate (R11264, EC 5.3.3.-). Catalysed by 2-methylaconitate isomerase: prpF (IG196_22960).
Acetaldehyde <=> Acetate. Acetaldehyde + NAD+ + H2O <=> Acetate + NADH + H+ (R00710, EC 1.2.1.3). Catalysed by aldehyde dehydrogenase (NAD+): IG196_09130, IG196_24635.
Acetaldehyde <=> Acetate. Acetaldehyde + NADP+ + H2O <=> Acetate + NADPH + H+ (R00711, EC 1.2.1.-). Catalysed by aldehyde dehydrogenase: IG196_11640.
Glycolate <=> Glyoxylate. Glycolate + Oxygen <=> Glyoxylate + Hydrogen peroxide (R00475, EC 1.1.3.15). Catalysed by glycolate dehydrogenase FAD-binding subunit: glcE (IG196_00180); glycolate dehydrogenase iron-sulfur subunit: glcF (IG196_00185).
Glycolate <=> Glyoxylate. Glycolate + Acceptor <=> Glyoxylate + Reduced acceptor (R00476, EC 1.1.99.14). Catalysed by glycolate dehydrogenase FAD-binding subunit: glcE; glycolate dehydrogenase iron-sulfur subunit: glcF.
Fumarate + Acetoacetate <=> 4-Fumarylacetoacetate. Acetoacetate + Fumarate <=> 4-Fumarylacetoacetate + H2O (R01364, EC 3.7.1.2). Catalysed by fumarylacetoacetase: fahA (IG196_00480), fahA (IG196_31350); fumarylacetoacetate (FAA) hydrolase: IG196_27580.
(S)-Malate <=> Glyoxylate. (S)-Malate + CoA <=> Acetyl-CoA + H2O + Glyoxylate (R00472, EC 2.3.3.9). Catalysed by malate synthase: IG196_01275.
Pyruvate <=> Phosphoenolpyruvate. ATP + Pyruvate <=> ADP + Phosphoenolpyruvate (R00200, EC 2.7.1.40). Catalysed by pyruvate kinase: pyk (IG196_29655).
Phosphonoacetaldehyde <=> Phosphonoacetate. Phosphonoacetaldehyde + NAD+ + H2O <=> Phosphonoacetate + NADH + H+ (R04251, EC 1.2.1.-). Catalysed by phosphonoacetaldehyde dehydrogenase: phnY (IG196_07670), phnY (IG196_27945).
Phosphonoacetate <=> Acetate. Phosphonoacetate + H2O <=> Acetate + Orthophosphate (R00318, EC 3.11.1.2). Catalysed by phosphonoacetate hydrolase: phnA (IG196_05595), phnA (IG196_07665), phnA (IG196_27950).
Pyruvate <=> Acetyl-CoA. Pyruvate + CoA + NAD+ <=> Acetyl-CoA + CO2 + NADH + H+ (R00209, EC 1.2.1.104). Catalysed by pyruvate dehydrogenase E1 component: aceE (IG196_17915), mdeB (IG196_29930); dihydrolipoyl dehydrogenase: lpdA (IG196_17845), lpdA (IG196_17900); pyruvate dehydrogenase E2 component (dihydrolipoyllysine-residue acetyltransferase): aceF (IG196_17910).
Pyruvate + Succinate semialdehyde <=> 2,4-Dihydroxyhept-2-enedioate. Succinate semialdehyde + Pyruvate <=> 2,4-Dihydroxyhept-2-enedioate (R01647, EC 4.1.2.52). Catalysed by 4-hydroxy-2-oxoheptanedioate aldolase: hpaI (IG196_00265).
L-Glutamate <=> L-Glutamine. 2 L-Glutamate + NADP+ <=> L-Glutamine + 2-Oxoglutarate + NADPH + H+ (R00114, EC 1.4.1.13). Catalysed by glutamate synthase (NADPH) large chain: IG196_04180.
2-Oxoglutarate <=> Succinyl-CoA. 2-Oxoglutarate + CoA + NAD+ <=> Succinyl-CoA + CO2 + NADH + H+ (R08549, EC 1.2.1.105). Catalysed by dihydrolipoyl dehydrogenase: lpdA; 2-oxoglutarate dehydrogenase E2 component (dihydrolipoamide succinyltransferase): odhB (IG196_17850).
4-Aminobutanoate <=> Succinate semialdehyde. 4-Aminobutanoate + 2-Oxoglutarate <=> Succinate semialdehyde + L-Glutamate (R01648, EC 2.6.1.19). Catalysed by 4-aminobutyrate aminotransferase: gabT (IG196_18215).
5-Aminolevulinate <=> Porphobilinogen. 2 5-Aminolevulinate <=> Porphobilinogen + 2 H2O (R00036, EC 4.2.1.24). Catalysed by porphobilinogen synthase: hemB (IG196_28225).

This pathway is Microbial metabolism in diverse environments - Variovorax sp. 38R.
KEGG pathway vav01120
Class: Pathway map
